Peptide metabolism in Escherichia coli EC4436
Subsystem of AGORA2 Escherichia coli EC4436, a genome-scale metabolic model of Escherichia coli EC4436, version 2.01. It holds 18 reactions and 11 genes.

- L-alanyl-L-aspartate + H2O ⇌ L-alanine + L-aspartate in the cytosol. Hydrolysis of L-alanyl-L-aspartate (EC 3.4.11.23), encoded by (WP_001018194.1 or ECEC4436_RS24445) or ECEC4436_RS01115 or ECEC4436_RS10565 or ECEC4436_RS20410 or ECEC4436_RS23950 or (ECEC4436_RS29030 or ECEC4436_RS29035) or (WP_000133587.1 or ECEC4436_RS09915) or (ECEC4436_RS00885 or ECEC4436_RS29035 or ECEC4436_RS29030).
- L-alanyl-L-glutamine + H2O ⇌ L-alanine + L-glutamine in the cytosol. Hydrolysis of L-alanyl-L-glutamine (EC 3.4.11.23), encoded by (ECEC4436_RS24445 or WP_001018194.1) or ECEC4436_RS01115 or ECEC4436_RS10565 or ECEC4436_RS20410 or ECEC4436_RS23950 or (ECEC4436_RS29035 or ECEC4436_RS29030) or (ECEC4436_RS09915 or WP_000133587.1) or (ECEC4436_RS00885 or ECEC4436_RS29035 or ECEC4436_RS29030).
- L-alanyl-L-glutamate + H2O ⇌ L-alanine + L-glutamate in the cytosol. Hydrolysis of L-alanyl-L-glutamate (EC 3.4.11.23), encoded by (ECEC4436_RS24445 or WP_001018194.1) or ECEC4436_RS01115 or ECEC4436_RS10565 or ECEC4436_RS20410 or ECEC4436_RS23950 or (ECEC4436_RS29035 or ECEC4436_RS29030) or (WP_000133587.1 or ECEC4436_RS09915) or (ECEC4436_RS00885 or ECEC4436_RS29030 or ECEC4436_RS29035).
- L-alanylglycine + H2O ⇌ L-alanine + Glycine in the cytosol. Hydrolysis of L-alanylglycine (EC 3.4.11.23), encoded by (ECEC4436_RS24445 or WP_001018194.1) or ECEC4436_RS01115 or ECEC4436_RS10565 or ECEC4436_RS20410 or ECEC4436_RS23950 or (ECEC4436_RS29030 or ECEC4436_RS29035) or (ECEC4436_RS09915 or WP_000133587.1) or (ECEC4436_RS00885 or ECEC4436_RS29035 or ECEC4436_RS29030).
- L-alanyl-L-histidine + H2O ⇌ L-alanine + L-histidine in the cytosol. Hydrolysis of L-alanyl-L-histidine (EC 3.4.11.23), encoded by (WP_001018194.1 or ECEC4436_RS24445) or ECEC4436_RS01115 or ECEC4436_RS10565 or ECEC4436_RS20410 or ECEC4436_RS23950 or (ECEC4436_RS29030 or ECEC4436_RS29035) or (ECEC4436_RS09915 or WP_000133587.1) or (ECEC4436_RS00885 or ECEC4436_RS29035 or ECEC4436_RS29030).
- L-alanyl-L-leucine + H2O ⇌ L-alanine + L-leucine in the cytosol. Hydrolysis of L-alanyl-L-leucine (EC 3.4.11.23), encoded by (ECEC4436_RS24445 or WP_001018194.1) or ECEC4436_RS01115 or ECEC4436_RS10565 or ECEC4436_RS20410 or ECEC4436_RS23950 or (ECEC4436_RS29035 or ECEC4436_RS29030) or (WP_000133587.1 or ECEC4436_RS09915) or (ECEC4436_RS00885 or ECEC4436_RS29030 or ECEC4436_RS29035).
- L-alanyl-L-threonine + H2O ⇌ L-alanine + L-threonine in the cytosol. Hydrolysis of L-alanyl-L-threonine (EC 3.4.11.23), encoded by (ECEC4436_RS24445 or WP_001018194.1) or ECEC4436_RS01115 or ECEC4436_RS10565 or ECEC4436_RS20410 or ECEC4436_RS23950 or (ECEC4436_RS29030 or ECEC4436_RS29035) or (ECEC4436_RS09915 or WP_000133587.1) or (ECEC4436_RS00885 or ECEC4436_RS29030 or ECEC4436_RS29035).
- H2O + L-methionyl-L-alanine ⇌ L-alanine + L-methionine in the cytosol. Hydrolysis of L-methionyl-L-alanine (EC 3.4.11.23), encoded by (ECEC4436_RS24445 or WP_001018194.1) or ECEC4436_RS01115 or ECEC4436_RS10565 or ECEC4436_RS20410 or ECEC4436_RS23950 or (ECEC4436_RS29030 or ECEC4436_RS29035) or (WP_000133587.1 or ECEC4436_RS09915) or (ECEC4436_RS29035 or ECEC4436_RS29030 or ECEC4436_RS00885).
- Glycyl-L-methionine + H2O ⇌ Glycine + L-methionine in the cytosol. Hydrolysis of Glycyl-L-methionine (EC 3.4.11.23), encoded by (ECEC4436_RS24445 or WP_001018194.1) or ECEC4436_RS01115 or ECEC4436_RS10565 or ECEC4436_RS20410 or ECEC4436_RS23950 or (ECEC4436_RS29030 or ECEC4436_RS29035) or (ECEC4436_RS09915 or WP_000133587.1) or (ECEC4436_RS29035 or ECEC4436_RS29030 or ECEC4436_RS00885).
- Glycyl-L-asparagine + H2O ⇌ L-asparagine + Glycine in the cytosol. Hydrolysis of Glycyl-L-asparagine (EC 3.4.11.23), encoded by (WP_001018194.1 or ECEC4436_RS24445) or ECEC4436_RS01115 or ECEC4436_RS10565 or ECEC4436_RS20410 or ECEC4436_RS23950 or (ECEC4436_RS29035 or ECEC4436_RS29030) or (ECEC4436_RS09915 or WP_000133587.1) or (ECEC4436_RS00885 or ECEC4436_RS29035 or ECEC4436_RS29030).
- Glycyl-L-aspartate + H2O ⇌ L-aspartate + Glycine in the cytosol. Hydrolysis of Glycyl-L-aspartate (EC 3.4.11.23), encoded by (ECEC4436_RS24445 or WP_001018194.1) or ECEC4436_RS01115 or ECEC4436_RS10565 or ECEC4436_RS20410 or ECEC4436_RS23950 or (ECEC4436_RS29035 or ECEC4436_RS29030) or (ECEC4436_RS09915 or WP_000133587.1) or (ECEC4436_RS00885 or ECEC4436_RS29035 or ECEC4436_RS29030).
- Glycyl-L-glutamine + H2O ⇌ L-glutamine + Glycine in the cytosol. Hydrolysis of Glycyl-L-glutamine (EC 3.4.11.23), encoded by (ECEC4436_RS24445 or WP_001018194.1) or ECEC4436_RS01115 or ECEC4436_RS10565 or ECEC4436_RS20410 or ECEC4436_RS23950 or (ECEC4436_RS29030 or ECEC4436_RS29035) or (ECEC4436_RS09915 or WP_000133587.1) or (ECEC4436_RS00885 or ECEC4436_RS29030 or ECEC4436_RS29035).
- Glycyl-L-glutamate + H2O ⇌ L-glutamate + Glycine in the cytosol. Hydrolysis of Glycyl-L-glutamate (EC 3.4.11.23), encoded by (WP_001018194.1 or ECEC4436_RS24445) or ECEC4436_RS01115 or ECEC4436_RS10565 or ECEC4436_RS20410 or ECEC4436_RS23950 or (ECEC4436_RS29035 or ECEC4436_RS29030) or (ECEC4436_RS09915 or WP_000133587.1) or (ECEC4436_RS00885 or ECEC4436_RS29030 or ECEC4436_RS29035).
- Glycylleucine + H2O ⇌ Glycine + L-leucine in the cytosol. Hydrolysis of Glycylleucine (EC 3.4.11.2), encoded by (WP_001018194.1 or ECEC4436_RS24445) or ECEC4436_RS01115 or ECEC4436_RS10565 or ECEC4436_RS20410 or ECEC4436_RS23950 or (ECEC4436_RS29035 or ECEC4436_RS29030) or (ECEC4436_RS09915 or WP_000133587.1) or (ECEC4436_RS29035 or ECEC4436_RS29030 or ECEC4436_RS00885).
- Glycylphenylalanine + H2O ⇌ Glycine + L-phenylalanine in the cytosol. Hydrolysis of Glycylphenylalanine (EC 3.4.11.2), encoded by (ECEC4436_RS24445 or WP_001018194.1) or ECEC4436_RS01115 or ECEC4436_RS10565 or ECEC4436_RS20410 or ECEC4436_RS23950 or (ECEC4436_RS29035 or ECEC4436_RS29030) or (ECEC4436_RS09915 or WP_000133587.1) or (ECEC4436_RS00885 or ECEC4436_RS29030 or ECEC4436_RS29035).
- Glycylproline + H2O ⇌ Glycine + L-proline in the cytosol. Hydrolysis of Prolylglycine (EC 3.4.13.18), encoded by (ECEC4436_RS24445 or WP_001018194.1) or ECEC4436_RS01115 or ECEC4436_RS10565 or ECEC4436_RS20410 or ECEC4436_RS23950 or (ECEC4436_RS29035 or ECEC4436_RS29030) or (ECEC4436_RS09915 or WP_000133587.1) or (ECEC4436_RS00885 or ECEC4436_RS29030 or ECEC4436_RS29035).
- Glycyl-L-tyrosine + H2O ⇌ Glycine + L-tyrosine in the cytosol. Hydrolysis of Glycyl-L-tyrosine (EC 3.4.11.23), encoded by (WP_001018194.1 or ECEC4436_RS24445) or ECEC4436_RS01115 or ECEC4436_RS10565 or ECEC4436_RS20410 or ECEC4436_RS23950 or (ECEC4436_RS29035 or ECEC4436_RS29030) or (ECEC4436_RS09915 or WP_000133587.1) or (ECEC4436_RS29035 or ECEC4436_RS29030 or ECEC4436_RS00885).
- Gly-Cys + H2O → L-cysteine + Glycine in the cytosol. Gly-Cys aminopeptidase, encoded by (ECEC4436_RS24445 or WP_001018194.1) or ECEC4436_RS01115 or ECEC4436_RS10565 or ECEC4436_RS20410 or ECEC4436_RS23950 or (ECEC4436_RS29035 or ECEC4436_RS29030) or (ECEC4436_RS09915 or WP_000133587.1) or (ECEC4436_RS29030 or ECEC4436_RS29035 or ECEC4436_RS00885).

Genes: WP_001018194.1, ECEC4436_RS24445, ECEC4436_RS01115, ECEC4436_RS10565, ECEC4436_RS20410, ECEC4436_RS23950, ECEC4436_RS29030, ECEC4436_RS29035, WP_000133587.1, ECEC4436_RS09915, ECEC4436_RS00885